Leptolyngbya_sp.O-77 (paromita98/RECONSTRUCTION-OF-GENOME-SCALE-METABOLIC-MODEL): glycine biosynthesis II
Organism: an organism or community that the file does not name
10 reactions and 6 genes.

1. pyruvate:NAD+ 2-oxidoreductase (CoA-acetylating) (rxn00154_c0), EC 1.2.4.1
   Pyruvate + NAD + CoA → CO2 + NADH + Acetyl-CoA  (cytosol)
   Genes: (NZ_AP017367_1_29956_28976 and NZ_AP017367_1_3816554_3815529) or NZ_AP017367_1_2402390_2403679 or NZ_AP017367_1_3216057_3217361

2. glycine synthase (rxn00908_c0), EC 1.4.4.2
   NAD + Glycine + Tetrahydrofolate → CO2 + NH3 + NADH + 5-10-Methylenetetrahydrofolate  (cytosol)
   Genes: NZ_AP017367_1_2330107_2327273 or NZ_AP017367_1_1250315_1249251 or NZ_AP017367_1_3216057_3217361

3. Dihydrolipoamide:NAD+ oxidoreductase (rxn01241_c0), EC 1.8.1.4, 1.6.4.3
   NAD + Dihydrolipoamide ⇌ H+ + NADH + Lipoamide  (cytosol)
   Genes: NZ_AP017367_1_3216057_3217361

4. 2-oxoadipate dehydrogenase complex (rxn01418_c0), EC 1.8.1.4, 1.6.4.3
   H+ + NAD + CoA + 2-Oxoadipate → CO2 + NADH + Glutaryl-CoA  (cytosol)
   Genes: NZ_AP017367_1_3216057_3217361

5. S-Aminomethyldihydrolipoylprotein:(6S)-tetrahydrofolate aminomethyltransferase (ammonia-forming) (rxn01652_c0), EC 2.1.2.10
   H2O + 5-10-Methenyltetrahydrofolate ⇌ H+ + 5-Formyltetrahydrofolate  (cytosol)
   Genes: NZ_AP017367_1_1250315_1249251

6. 2-Oxoglutarate dehydrogenase complex (rxn08094_c0), EC 1.8.1.4, 1.6.4.3
   NAD + 2-Oxoglutarate + CoA → CO2 + NADH + Succinyl-CoA  (cytosol)
   Genes: NZ_AP017367_1_3216057_3217361

7. enzyme N6-(dihydrolipoyl)lysine:NAD+ oxidoreductase (rxn15694_c0), EC 1.8.1.4, 1.6.4.3
   NAD + Dihydrolipoamide-E ⇌ H+ + NADH + Enzyme N6-(lipoyl)lysine  (cytosol)
   Genes: NZ_AP017367_1_3216057_3217361

8. glycine:lipoylprotein oxidoreductase (decarboxylating and acceptor-aminomethylating) (rxn06377_c0), EC 1.4.4.2
   H+ + Glycine + Lipoylprotein ⇌ CO2 + S-Aminomethyldihydrolipoylprotein  (cytosol)
   Genes: NZ_AP017367_1_2330107_2327273

9. S-aminomethyldihydrolipoylprotein:(6S)-tetrahydrofolate aminomethyltransferase (ammonia-forming) (rxn06600_c0), EC 2.1.2.10
   Tetrahydrofolate + S-Aminomethyldihydrolipoylprotein → NH3 + 5-10-Methylenetetrahydrofolate + Dihydrolipolprotein  (cytosol)
   Genes: NZ_AP017367_1_1250315_1249251

10. dihydrolipoylprotein:NAD+ oxidoreductase (rxn06493_c0), EC 1.8.1.4, 1.6.4.3
   NAD + Dihydrolipolprotein ⇌ H+ + NADH + Lipoylprotein  (cytosol)
   Genes: NZ_AP017367_1_3216057_3217361